# Cardiolipin Biosynthesis CL(18:4(6Z,9Z,12Z,15Z)/18:4(6Z,9Z,12Z,15Z)/18:1(9Z)/16:0) (SMP0220079)

Organism: Homo sapiens
Category: Metabolite Pathway / Metabolic

## Description
Cardiolipin (CL) is an important component of the inner mitochondrial membrane where it constitutes about 20% of the total lipid composition. It is essential for the optimal function of numerous enzymes that are involved in mitochondrial energy metabolism (Wikipedia). Cardiolipin biosynthesis occurs mainly in the mitochondria, but there also exists an alternative synthesis route for CDP-diacylglycerol that takes place in the endoplasmic reticulum. This second route may supplement this pathway. All membrane-localized enzymes are coloured dark green in the image. First, dihydroxyacetone phosphate (or glycerone phosphate) from glycolysis is used by the cytosolic enzyme glycerol-3-phosphate dehydrogenase [NAD(+)] to synthesize sn-glycerol 3-phosphate. Second, the mitochondrial outer membrane enzyme glycerol-3-phosphate acyltransferase esterifies an acyl-group to the sn-1 position of sn-glycerol 3-phosphate to form 1-acyl-sn-glycerol 3-phosphate (lysophosphatidic acid or LPA). Third, the enzyme 1-acyl-sn-glycerol-3-phosphate acyltransferase converts LPA into phosphatidic acid (PA or 1,2-diacyl-sn-glycerol 3-phosphate) by esterifying an acyl-group to the sn-2 position of the glycerol backbone. PA is then transferred to the inner mitochondrial membrane to continue cardiolipin synthesis. Fourth, magnesium-dependent phosphatidate cytidylyltransferase catalyzes the conversion of PA into CDP-diacylglycerol. Fifth, CDP-diacylglycerol--glycerol-3-phosphate 3-phosphatidyltransferase synthesizes phosphatidylglycerophosphate (PGP). Sixth, phosphatidylglycerophosphatase and protein-tyrosine phosphatase dephosphorylates PGP to form phosphatidylglycerol (PG). Last, cardiolipin synthase catalyzes the synthesis of cardiolipin by transferring a phosphatidyl group from a second CDP-diacylglycerol to PG. It requires a divalent metal cation cofactor.

## Reactions among these elements
1. Dihydroxyacetone phosphate + NADH => Glycerol 3-phosphate + NAD; catalysed by Glycerol-3-phosphate dehydrogenase [NAD(+)], cytoplasmic (GPD1)
2. Stearidonoyl-CoA + Glycerol 3-phosphate => Coenzyme A + LysoPA(18:4(6Z,9Z,12Z,15Z)/0:0); catalysed by Glycerol-3-phosphate acyltransferase (GPAM)
3. LysoPA(18:4(6Z,9Z,12Z,15Z)/0:0) + Stearidonoyl-CoA => Coenzyme A + PA(18:4(6Z,9Z,12Z,15Z)/18:4(6Z,9Z,12Z,15Z)); catalysed by 1-Acyl-sn-glycerol-3-phosphate acyltransferase epsilon

## Proteins
Glycerol-3-phosphate dehydrogenase [NAD(+)], cytoplasmic (GPD1, P21695); 1-Acyl-sn-glycerol-3-phosphate acyltransferase epsilon (AGPAT5, Q9NUQ2); Phosphatidate cytidylyltransferase 2 (CDS2, O95674); CDP-diacylglycerol--glycerol-3-phosphate 3-phosphatidyltransferase, mitochondrial (PGS1, Q32NB8); Phosphatidylglycerophosphatase and protein-tyrosine phosphatase 1 (PTPMT1, Q8WUK0); Cardiolipin synthase (CRLS1, Q9UJA2); Glycerol-3-phosphate acyltransferase

## Genes in the diagram
GPAM

## Metabolites
CDP-DG(18:1(9Z)/16:0); Coenzyme A; Cytidine monophosphate; Cytidine triphosphate; Dihydroxyacetone phosphate; Glycerol 3-phosphate; Hydrogen Ion; LysoPA(18:4(6Z,9Z,12Z,15Z)/0:0); NAD; NADH; PA(18:4(6Z,9Z,12Z,15Z)/18:4(6Z,9Z,12Z,15Z)); PG(16:0/16:0); Phosphate; Pyrophosphate; Stearidonoyl-CoA; Water

## References
PMID 16678169, PMID 21173190, PMID 22409430, PMID 18238778, PMID 24549054, PMID 7772607, PMID 14702039, PMID 17974005